592978.41 (emmamglass/ProbioticsAndWomensHealth): Exchange and demand reactions
Organism: Mediterraneibacter faecis
49 reactions.

Boundary reactions, extracellular, both ways: L-Proline; BIOT; Co2+; Thyminose; L-Methionine; Citrulline; K+; Oxaloacetate; Ca2+; Riboflavin; Na+; Folate; L-Leucine; Mg; Citrate; D-Fructose; Phosphate; PAN; Mn2+; Fe2+; L-Phenylalanine; Adenosine; Cl-; Pyridoxol; Deoxycytidine; Tetrathionate; Thiamin; L-Valine; Sulfite; methymenaquinol 7; H2O; H+; L-Alanine; L-Arginine; L-Asparagine; L-Aspartate; L-Cysteine; L-Glutamine; L-Glutamate; Glycine; L-Histidine; L-Isoleucine; L-Lysine; L-Serine; L-Threonine; L-Tryptophan; L-Tyrosine; D-Glucose.

Boundary reactions, cytosol, leaves the system: Biomass.